One subsystem of Acidaminococcus intestini RyC MR95 (petemeng/metagenomics-best-practices), a genome-scale metabolic model of Acidaminococcus intestini: 6 reactions.
The model file names no subsystems; reactions are grouped by the subsystem or pathway that their identifiers have in BiGG, VMH, KEGG or MetaCyc, so a group may be only a fragment of its pathway.

reaction | equation | compartment | EC | gene rule | PMID
Adenosine diffusion extracellular to periplasm | Adenosine [extracellular space] <-> Adenosine [periplasm] | several | - | - | -
chromate diffusion extracellular to periplasm | chromate [extracellular space] <-> chromate [periplasm] | several | - | - | -
Glutarate diffusion extracellular to periplasm | Glutarate [extracellular space] <-> Glutarate [periplasm] | several | - | - | -
Guanine diffusion extracellular to periplasm | Guanine [extracellular space] <-> Guanine [periplasm] | several | - | - | -
Inosine diffusion extracellular to periplasm | Inosine [extracellular space] <-> Inosine [periplasm] | several | - | - | -
L-cysteate(1-) diffusion extracellular to periplasm | L-cysteate(1-) [extracellular space] <-> L-cysteate(1-) [periplasm] | several | - | - | -

Subsystem: Transport, Outer Membrane